4 hydroxyphenylacetate catabolism in an organism or community that the file does not name
Subsystem of GCF_001422545 (apachecolab/GEM-Generation-Pipeline), a genome-scale metabolic model of an organism or community that the file does not name. It holds 5 reactions and 1 gene.
The model file names no subsystems; reactions are grouped by the subsystem or pathway that their identifiers have in BiGG, VMH, KEGG or MetaCyc, so a group may be only a fragment of its pathway.

reaction | equation | compartment | EC | gene rule | PMID
4HOXPACMOF: 4 hydroxyphenylacetate 3 monooxygenase FADH2 | 4-Hydroxyphenylacetate + FADH2 + O2 → 3-4-Dihydroxyphenylacetate + FAD + H2O | cytosol | 1.14.14.9 | - | -
DHPDO: 3 4 dihydroxyphenylacetate 2 3 dioxygenase | 3-4-Dihydroxyphenylacetate + O2 → 2-Hydroxy-5-carboxymethylmuconate-Semialdehyde + H+ | cytosol | 1.13.11.15 | - | -
CMCMSAD: 4 carboxy 2 hydroxymuconate 6 semialdehyde dehydrogenase | 2-Hydroxy-5-carboxymethylmuconate-Semialdehyde + H2O + NAD+ → 5-Carboxymethyl-2-hydroxymuconate + 2 H+ + NADH | cytosol | 1.1.1.312, 1.2.1.60 | - | -
CMHMI: 5 carboxymethyl 2 hydroxymuconate delta isomerase | 5-Carboxymethyl-2-hydroxymuconate → 5-Carboxy-2-oxohept-3-enedioate | cytosol | 5.3.3.10 | - | -
OPTCCL: 5 carboxy 2 oxohept 3 enedioate decarboxylation | 5-Carboxy-2-oxohept-3-enedioate + H+ → 2-Hydroxyhepta-2-4-dienedioate + CO2 | cytosol | - | WP_056849199.1 | -